One subsystem of 2702.525 (emmamglass/bacterialvaginosis_interactions), a genome-scale metabolic model of Gardnerella vaginalis: 9 reactions and 5 genes.
The model file names no subsystems; reactions are grouped by the subsystem or pathway that their identifiers have in BiGG, VMH, KEGG or MetaCyc, so a group may be only a fragment of its pathway.
Gene identifiers with a prefix, such as gvg:HMPREF0421_20443, appear to be sequence matches in KEGG and can belong to other species.

1. Dihydroneopterin Aldolase, EC 4.1.2.25
   Dihydroneopterin ⇌ Glycolaldehyde + 6-hydroxymethyl dihydropterin  (cytosol)
   Genes: gvg:HMPREF0421_20443

2. 2-amino-4-hydroxy-6-hydroxymethyldihydropteridine diphosphokinase, EC 2.7.6.3
   6-hydroxymethyl dihydropterin + ATP ⇌ 2-Amino-4-hydroxy-6-hydroxymethyl-7-8-dihydropteridinediphosphate + AMP + 2 H+  (cytosol)
   Genes: gvg:HMPREF0421_20443

3. Aminodeoxychorismate Synthase, EC 2.6.1.85
   Chorismate + L-Glutamine ⇌ ADC + L-Glutamate  (cytosol)
   Genes: hco:LOKO_02855 or rha:RHA1_ro06665

4. 7,8-dihydrofolate synthetase, EC 6.3.2.12, 6.3.2.17
   Dihydropteroate + ATP + L-Glutamate → ADP + Phosphate + H+ + Dihydrofolate  (cytosol)
   Genes: gvg:HMPREF0421_21186

5. Aminodeoxychorismate Lyase, EC 4.1.3.38
   ADC → ABEE + Pyruvate + H+  (cytosol)

6. Gtp 8,9-Hydrolase, EC 3.5.4.16
   H2O + GTP → Formamidopyrimidine nucleoside triphosphate + H+  (cytosol)
   Genes: ful:C4N20_06915

7. Formamidopyrimidine Nucleoside Triphosphate Amidohydrolase, EC 3.5.4.16
   H2O + Formamidopyrimidine nucleoside triphosphate ⇌ 2,5-Diaminopyrimidine nucleoside triphosphate + Formate + H+  (cytosol)
   Genes: ful:C4N20_06915

8. 2,5-Diaminopyrimidine Nucleoside Triphosphate Mutase, EC 3.5.4.16
   2,5-Diaminopyrimidine nucleoside triphosphate ⇌ 2,5-Diamino-6-(5'-triphosphoryl-3',4'-trihydroxy-2'-oxopentyl)- amino-4-oxopyrimidine  (cytosol)
   Genes: ful:C4N20_06915

9. 2-Amino-4-Hydroxy-6-(Erythro-1,2,3-Trihydroxypropyl) Dihydropteridine Triphosphate Hydrolase, EC 3.5.4.16
   2,5-Diamino-6-(5'-triphosphoryl-3',4'-trihydroxy-2'-oxopentyl)- amino-4-oxopyrimidine → 7,8-Dihydroneopterin 3'-triphosphate + H2O  (cytosol)
   Genes: ful:C4N20_06915

Subsystem: Folate biosynthesis